GCA_013393365.1 (dienerlab/2026_strain_course): L-lysine degradation X
Organism: an organism or community that the file does not name
5 reactions and 2 genes.

1. L-lysine carboxy-lyase (cadaverine-forming) (rxn00322_c0), EC 4.1.1.18
   H+ + L-Lysine → CO2 + Cadaverine  (cytosol)
   Genes: AP022321_1_1290

2. 3-aminopropanal:NAD+ oxidoreductase (rxn00653_c0), EC 1.2.1.3
   2 H+ + NADH + beta-Alanine ⇌ H2O + NAD + 3-Aminopropanal  (cytosol)
   Genes: AP022321_1_1345

3. glutarate-semialdehyde:NAD+ oxidoreductase (rxn01729_c0), EC 1.2.1.20
   H2O + NAD + 5-Oxopentanoate ⇌ 2 H+ + NADH + Glutarate  (cytosol)
   Genes: AP022321_1_1345

4. 4-aminobutanal:NAD+ 1-oxidoreductase (rxn01851_c0), EC 1.2.1.3
   H2O + NAD + 4-Aminobutanal → 2 H+ + NADH + GABA  (cytosol)
   Genes: AP022321_1_1345

5. 1-pyrroline dehydrogenase (rxn13788_c0), EC 1.2.1.19
   2 H2O + NAD + 1-Pyrroline → 2 H+ + NADH + GABA  (cytosol)
   Genes: AP022321_1_1345